Cardiolipin Biosynthesis CL(14:1(11Z)/14:1(9Z)/14:1(9Z)/24:1(11Z)) (PW009533)

Organism: Saccharomyces cerevisiae S288C
Source: YMDB

Reactions of these enzymes among the pathway's metabolites:
1. PA(14:1(11Z)/14:1(9Z)) + Hydrogen Ion + Cytidine triphosphate => Pyrophosphate + CDP-DG(14:1(11Z)/14:1(9Z)); enzyme: Phosphatidate cytidylyltransferase (CDS1), Phosphatidate cytidylyltransferase, mitochondrial (TAM41)
2. CDP-DG(14:1(11Z)/14:1(9Z)) + Glycerol 3-phosphate => PGP(16:0/16:0) + Hydrogen Ion + Cytidine monophosphate; enzyme: CDP-diacylglycerol--glycerol-3-phosphate 3-phosphatidyltransferase (PGS1)
3. PGP(16:0/16:0) + water => phosphate + PG(16:0/16:0); enzyme: Phosphatidylglycerophosphatase GEP4, mitochondrial (GEP4)
4. PG(16:0/16:0) + CDP-DG(14:1(9Z)/24:1(11Z)) => Cytidine monophosphate + Hydrogen Ion + CL(14:1(11Z)/14:1(9Z)/14:1(9Z)/24:1(11Z)); enzyme: Cardiolipin synthase (CRD1)
5. CL(14:1(11Z)/14:1(9Z)/14:1(9Z)/24:1(11Z)) => 1-MLCL(0:0/16:0/16:0/16:0); enzyme: Cld1p (N1P9W4)
6. 2-MLCL(16:0/16:0/16:0/0:0) => CL(14:1(11Z)/14:1(9Z)/14:1(9Z)/24:1(11Z)); enzyme: Taz1p (N1NWI7)

Proteins:
Probable 1-acyl-sn-glycerol-3-phosphate acyltransferase (SLC1, YDL052C, P33333); Glycerol-3-phosphate O-acyltransferase 1 (GPT1, YBL011W, P32784); Glycerol-3-phosphate O-acyltransferase 2 (GPT2, YKR067W, P36148); Lysophospholipid acyltransferase (ALE1, YOR175C, Q08548); CDP-diacylglycerol--glycerol-3-phosphate 3-phosphatidyltransferase (PGS1, YCL004W, P25578); Phosphatidate cytidylyltransferase (CDS1, YBR029C, P38221); Cardiolipin synthase (CRD1, YDL142C, Q07560); Lipase 5 (TGL5, YOR081C, Q12043); Lipase 4 (TGL4, YKR089C, P36165); Phosphatidylglycerophosphatase GEP4, mitochondrial (GEP4, YHR100C, P38812); Taz1p (N1NWI7); Cld1p (N1P9W4); Mitochondrial distribution and morphology protein 35 (MDM35, YKL053C-A, O60200); Mitochondrial distribution and morphology protein 10 (MDM10, YAL010C, P18409); Maintenance of mitochondrial morphology protein 1 (MMM1, YLL006W, P41800); Mitochondrial distribution and morphology protein 34 (MDM34, YGL219C, P53083); Phosphatidate cytidylyltransferase, mitochondrial (TAM41, YGR046W, P53230); Protein UPS1, mitochondrial (UPS1, YLR193C, Q05776); Lysophosphatidic acid:oleoyl-CoA acyltransferase 1 (LOA1, YPR139C, Q06508); Mitochondrial distribution and morphology protein 12 (MDM12, YOL009C, Q92328)

Metabolites:
Coenzyme A; Glycerol 3-phosphate; Pyrophosphate; LPA(16:0/0:0); Cytidine triphosphate; Palmityl-CoA; Dihydroxyacetone phosphate; Cytidine monophosphate; NADPH; NADP; hexadec-2-enoyl-CoA; palmitoyl-CoA; hydron; water; phosphate; PA(16:0/16:1(9Z)); CL(14:1(11Z)/14:1(9Z)/14:1(9Z)/24:1(11Z)); 1-MLCL(0:0/16:0/16:0/16:0); 2-MLCL(16:0/16:0/16:0/0:0); CDP-DG(14:1(11Z)/14:1(9Z)); CDP-DG(14:1(9Z)/24:1(11Z)); PA(14:1(11Z)/14:1(9Z)); PGP(16:0/16:0); PG(16:0/16:0); Glycerone phosphate